AA5 (Toepfer-Lab/C7-maize-syncom): Cofactor and Prosthetic Group Metabolism
Organism: an organism or community that the file does not name
22 reactions and 20 genes.
The model file names no subsystems; reactions are grouped by the subsystem or pathway that their identifiers have in BiGG, VMH, KEGG or MetaCyc, so a group may be only a fragment of its pathway.

reaction | equation | compartment | EC | gene rule | PMID
ACPS1_1: CoA:apo-[acyl-carrier-protein] pantetheinephosphotransferase, cytosol | Apoprotein + Coenzyme A -> Acyl carrier protein + Adenosine 3',5'-bisphosphate | cytosol | 2.7.8.7 | WP_047377388.1 | -
AKP1_2: Alkaline phosphatase (Dihydroneopterin) | 2-Amino-4-hydroxy-6-(erythro-1,2,3-trihydroxypropyl)dihydropteridine triphosphate + 3 H2O -> Dihydroneopterin + 2 H+ + 3 Phosphate | cytosol | - | WP_079243396.1 | -
CDPMEK_1: 4-(cytidine 5'-diphospho)-2-C-methyl-D-erythritol kinase | 4-(cytidine 5'-diphospho)-2-C-methyl-D-erythritol + ATP -> 2-phospho-4-(cytidine 5'-diphospho)-2-C-methyl-D-erythritol + ADP + H+ | cytosol | - | - | -
DPCOAK_1: Dephospho-CoA kinase | ATP + Dephospho-CoA -> ADP + Coenzyme A + H+ | cytosol | - | WP_079243297.1 | -
GTPDPK_1: ATP:GTP 3'-diphosphotransferase | ATP + GTP -> AMP + Guanosine 3'-diphosphate 5'-triphosphate + H+ | cytosol | 2.7.6.5 | WP_034696272.1 | -
HPPK2_1: 6-hydroxymethyl-dihydropterin pyrophosphokinase | 6-hydroxymethyl dihydropterin + ATP -> 6-hydroxymethyl-dihydropterin pyrophosphate + AMP + H+ | cytosol | - | - | -
NP1_1: Nucleotide phosphatase | Nicotinate D-ribonucleoside + Phosphate <-> Nicotinate + Alpha-D-Ribose 1-phosphate + H+ | cytosol | - | WP_079240479.1 | -
PNP_1: Purine-nucleoside phosphorylase | Phosphate + N Ribosylnicotinamide <-> Nicotinamide + Alpha-D-Ribose 1-phosphate + H+ | cytosol | - | WP_079240479.1 | -
PPNCL2_1: Phosphopantothenate-cysteine ligase | D-4'-Phosphopantothenate + CTP + L-Cysteine -> N-((R)-4-Phosphopantothenoyl)-L-cysteine + CMP + Diphosphate + H+ | cytosol | - | WP_079243536.1 | -
PYDXK_1: Pyridoxal kinase | ATP + Pyridoxal -> ADP + Pyridoxal 5'-phosphate + H+ | cytosol | - | - | -
RBFK_1: Riboflavin kinase | ATP + Riboflavin C17H20N4O6 -> ADP + FMN C17H19N4O9P + H+ | cytosol | - | WP_034697746.1 | -
FMNAT_1: FMN adenylyltransferase | ATP + FMN C17H19N4O9P + H+ -> Flavin adenine dinucleotide oxidized + Diphosphate | cytosol | - | WP_034697746.1 | -
SMIA1: Staphyloferrin A Mediated Iron Acquisition | Fe2+ + Staphyloferrin A <-> Iron bound extracellular staphyloferrin A | extracellular space | - | WP_079241529.1 | -
SMIB1: Staphyloferrin B Mediated Iron Acquisition | Fe2+ + Staphyloferrin B <-> Iron bound extracellular staphyloferrin B | extracellular space | - | WP_079241529.1 | -
SPODM_1: Superoxide dismutase | 2 Superoxide anion + 2 H+ -> Hydrogen peroxide + O2 | cytosol | - | WP_034691558.1 | -
THIORDXi: Hydrogen peroxide reductase (thioredoxin) | Hydrogen peroxide + Reduced thioredoxin -> 2 H2O + Oxidized thioredoxin | cytosol | 1.11.1.15, 1.11.1.16 | WP_027374941.1 or WP_034698496.1 or WP_034698499.1 or WP_079242763.1 or WP_079242818.1 or WP_079243729.1 or WP_079243744.1 or (WP_027374941.1 and WP_034698496.1) or (WP_027374941.1 and WP_079243729.1) | -
THZPSN_1: Thiazole phosphate synthesis | ATP + L-Cysteine + 1-deoxy-D-xylulose 5-phosphate + L-Tyrosine -> 4-Hydroxy-benzyl alcohol + 4-Methyl-5-(2-phosphoethyl)-thiazole + L-Alanine + AMP + CO2 + H2O + Diphosphate + H+ | cytosol | - | WP_079240778.1 | -
GCCa_1: Glycine-cleavage complex | GcvH N6-(lipoyl)lysine + Glycine + H+ -> CO2 + S-Aminomethyldihydrolipoylprotein (gcvH) | cytosol | - | WP_065401025.1 | -
GCCb_1: Glycine cleavage complex | S-Aminomethyldihydrolipoylprotein (gcvH) + 5,6,7,8-Tetrahydrofolate -> Dihydrolipolprotein (gcvH) + 5,10-Methylenetetrahydrofolate + Ammonium | cytosol | - | WP_065401025.1 and WP_079241131.1 | -
GCCc_1: Glycine-cleavage complex | Dihydrolipolprotein (gcvH) + Nicotinamide adenine dinucleotide <-> GcvH N6-(lipoyl)lysine + H+ + Nicotinamide adenine dinucleotide - reduced | cytosol | - | WP_065401025.1 | -
GCVHADPr: GcvH-L complex ADP ribosylation | N-Lipoyl gcvh-L protein + Nicotinamide adenine dinucleotide -> N-Lipoyl ADP-ribose gcvh-L protein + Nicotinamide | cytosol | - | - | -
GCVHRADPr: GcvH-L complex reverse ADP ribosylation | N-Lipoyl ADP-ribose gcvh-L protein + H2O -> ADPribose + N-Lipoyl gcvh-L protein + H+ | cytosol | - | WP_079243666.1 | -

Genes: WP_047377388.1, WP_079243396.1, WP_079243297.1, WP_034697746.1, WP_065401025.1, WP_079241131.1, WP_079243666.1, WP_034696272.1, WP_079240479.1, WP_079243536.1, WP_079241529.1, WP_034691558.1, WP_027374941.1, WP_034698496.1, WP_034698499.1, WP_079242763.1, WP_079242818.1, WP_079243729.1, WP_079243744.1, WP_079240778.1